Selenocompound metabolism - Streptococcus gallolyticus subsp. gallolyticus ATCC BAA-2069
KEGG pathway sgg00450
Organism: Streptococcus gallolyticus subsp. gallolyticus ATCC BAA-2069 (Prokaryotes > Bacteria > Bacilli > Streptococcus)
Genes are placed on KEGG's reference pathway by orthology. The organism may not use every step.
Only part of this genome's gene assignments is listed here.
Class: Metabolism > Metabolism of other amino acids

[Reactions]
- L-Selenocysteine => L-Alanine + Hydrogen selenide. L-Selenocysteine + Reduced acceptor <=> Hydrogen selenide + L-Alanine + Acceptor (R03599, EC 4.4.1.16). Catalysed by cysteine desulfurase / selenocysteine lyase: sufS (SGGBAA2069_c03080).
- L-Selenocysteine => L-Selenocystathionine. O-Phosphorylhomoserine + L-Selenocysteine <=> L-Selenocystathionine + Orthophosphate (R04944, EC 2.5.1.48). Catalysed by cystathionine gamma-synthase: metB (SGGBAA2069_c17270).
- L-Selenocystathionine => Selenohomocysteine. L-Selenocystathionine + H2O <=> Selenohomocysteine + Ammonia + Pyruvate (R04941, EC 4.4.1.13). Catalysed by cysteine-S-conjugate beta-lyase: metC (SGGBAA2069_c17260).
- Selenohomocysteine => L-Selenomethionine. Selenohomocysteine + 5-Methyltetrahydropteroyltri-L-glutamate <=> L-Selenomethionine + Tetrahydropteroyltri-L-glutamate (R09365, EC 2.1.1.13, 2.1.1.14). Catalysed by 5-methyltetrahydropteroyltriglutamate--homocysteine methyltransferase: metE (SGGBAA2069_c13050); methionine synthase / methylenetetrahydrofolate reductase (NADH): yitJ (SGGBAA2069_c13040).
- L-Selenomethionine => Selenomethionyl-tRNA(Met). ATP + L-Selenomethionine + tRNA(Met) <=> AMP + Diphosphate + Selenomethionyl-tRNA(Met) (R04773, EC 6.1.1.10). Catalysed by methionyl-tRNA synthetase: metG (SGGBAA2069_c16890).
- L-Selenocysteine => L-Selenocystathionine. O-Succinyl-L-homoserine + L-Selenocysteine <=> L-Selenocystathionine + Succinate (R04946, EC 2.5.1.48). Catalysed by cystathionine gamma-synthase: metB.
- Selenite => Hydrogen selenide. Hydrogen selenide + 3 NADP+ + 3 H2O <=> Selenite + 3 NADPH + 5 H+ (R03596, EC 1.8.1.9). Catalysed by thioredoxin reductase (NADPH): trxB (SGGBAA2069_c04110).
- Methylselenic acid => Methaneselenol. 2 NADPH + 2 H+ + Methylselenic acid <=> 2 NADP+ + 2 H2O + Methaneselenol (R09372, EC 1.8.1.9). Catalysed by thioredoxin reductase (NADPH): trxB.
